Metabolic pathways - Janthinobacterium lividum (part 4 of 8)
KEGG pathway jlv01100
Organism: Janthinobacterium lividum (Prokaryotes > Bacteria > Betaproteobacteria > Janthinobacterium)
The steps and any description are KEGG's general ones. This genome's genes are matched to them by orthology.

[beta-Oxidation (module M00087, partly present)]
(8) 3-Oxotetradecanoyl-CoA <=> Lauroyl-CoA + Acetyl-CoA. Lauroyl-CoA + Acetyl-CoA <=> CoA + 3-Oxotetradecanoyl-CoA (R03858, EC 2.3.1.16). Catalysed by acetyl-CoA acyltransferase: G3257_03790, G3257_16510.
(9) Lauroyl-CoA <=> 2-trans-Dodecenoyl-CoA. Lauroyl-CoA + FAD <=> 2-trans-Dodecenoyl-CoA + FADH2 (R03857, EC 1.3.99.-). Catalysed by acyl-CoA dehydrogenase: G3257_04490.
(10) 2-trans-Dodecenoyl-CoA <=> (S)-3-Hydroxydodecanoyl-CoA. Reaction R04170. No gene is listed for this step.
(11) (S)-3-Hydroxydodecanoyl-CoA <=> 3-Oxododecanoyl-CoA. (S)-3-Hydroxydodecanoyl-CoA + NAD+ <=> 3-Oxododecanoyl-CoA + NADH + H+ (R04741, EC 1.1.1.35). Catalysed by 3-hydroxyacyl-CoA dehydrogenase: G3257_03780, G3257_16550.
(12) 3-Oxododecanoyl-CoA <=> Decanoyl-CoA + Acetyl-CoA. Decanoyl-CoA + Acetyl-CoA <=> CoA + 3-Oxododecanoyl-CoA (R04742, EC 2.3.1.16). Catalysed by acetyl-CoA acyltransferase: G3257_03790, G3257_16510.
(13) Decanoyl-CoA <=> trans-Dec-2-enoyl-CoA. Decanoyl-CoA + FAD <=> trans-Dec-2-enoyl-CoA + FADH2 (R04754, EC 1.3.99.-). Catalysed by acyl-CoA dehydrogenase: G3257_04490.
(14) trans-Dec-2-enoyl-CoA <=> (S)-Hydroxydecanoyl-CoA. Reaction R04744. No gene is listed for this step.
(15) (S)-Hydroxydecanoyl-CoA <=> 3-Oxodecanoyl-CoA. (S)-Hydroxydecanoyl-CoA + NAD+ <=> 3-Oxodecanoyl-CoA + NADH + H+ (R04743, EC 1.1.1.35). Catalysed by 3-hydroxyacyl-CoA dehydrogenase: G3257_03780, G3257_16550.
(16) 3-Oxodecanoyl-CoA <=> Octanoyl-CoA + Acetyl-CoA. Octanoyl-CoA + Acetyl-CoA <=> CoA + 3-Oxodecanoyl-CoA (R03778, EC 2.3.1.16). Catalysed by acetyl-CoA acyltransferase: G3257_03790, G3257_16510.
(17) Octanoyl-CoA <=> trans-Oct-2-enoyl-CoA. Octanoyl-CoA + FAD <=> trans-Oct-2-enoyl-CoA + FADH2 (R03777, EC 1.3.99.-). Catalysed by acyl-CoA dehydrogenase: G3257_04490.
(18) trans-Oct-2-enoyl-CoA <=> (S)-3-Hydroxyoctanoyl-CoA. Reaction R04746. No gene is listed for this step.
(19) (S)-3-Hydroxyoctanoyl-CoA <=> 3-Oxooctanoyl-CoA. (S)-3-Hydroxyoctanoyl-CoA + NAD+ <=> 3-Oxooctanoyl-CoA + NADH + H+ (R04745, EC 1.1.1.35). Catalysed by 3-hydroxyacyl-CoA dehydrogenase: G3257_03780, G3257_16550.
(20) 3-Oxooctanoyl-CoA <=> Hexanoyl-CoA + Acetyl-CoA. Hexanoyl-CoA + Acetyl-CoA <=> CoA + 3-Oxooctanoyl-CoA (R04747, EC 2.3.1.16). Catalysed by acetyl-CoA acyltransferase: G3257_03790, G3257_16510.
(21) Hexanoyl-CoA <=> trans-Hex-2-enoyl-CoA. Hexanoyl-CoA + FAD <=> trans-Hex-2-enoyl-CoA + FADH2 (R04751, EC 1.3.8.1, 1.3.99.-). Catalysed by butyryl-CoA dehydrogenase: G3257_00770; acyl-CoA dehydrogenase: G3257_04490.
(22) trans-Hex-2-enoyl-CoA <=> (S)-Hydroxyhexanoyl-CoA. Reaction R04749. No gene is listed for this step.
(23) (S)-Hydroxyhexanoyl-CoA <=> 3-Oxohexanoyl-CoA. (S)-Hydroxyhexanoyl-CoA + NAD+ <=> 3-Oxohexanoyl-CoA + NADH + H+ (R04748, EC 1.1.1.35). Catalysed by 3-hydroxyacyl-CoA dehydrogenase: G3257_03780, G3257_16550.
(24) 3-Oxohexanoyl-CoA <=> Butanoyl-CoA + Acetyl-CoA. Acetyl-CoA + Butanoyl-CoA <=> CoA + 3-Oxohexanoyl-CoA (R01177, EC 2.3.1.16, 2.3.1.9). Catalysed by acetyl-CoA C-acetyltransferase: G3257_00760, G3257_02025; acetyl-CoA acyltransferase: G3257_03790, G3257_16510.
(25) Butanoyl-CoA <=> Crotonoyl-CoA. Butanoyl-CoA + FAD <=> FADH2 + Crotonoyl-CoA (R01175, EC 1.3.8.1, 1.3.99.-). Catalysed by butyryl-CoA dehydrogenase: G3257_00770; acyl-CoA dehydrogenase: G3257_04490.
(26) Crotonoyl-CoA <=> (S)-3-Hydroxybutanoyl-CoA. Reaction R03026. No gene is listed for this step.
(27) (S)-3-Hydroxybutanoyl-CoA <=> Acetoacetyl-CoA. (S)-3-Hydroxybutanoyl-CoA + NAD+ <=> Acetoacetyl-CoA + NADH + H+ (R01975, EC 1.1.1.35). Catalysed by 3-hydroxyacyl-CoA dehydrogenase: G3257_03780, G3257_16550.
(28) Acetoacetyl-CoA <=> Acetyl-CoA. 2 Acetyl-CoA <=> CoA + Acetoacetyl-CoA (R00238, EC 2.3.1.16, 2.3.1.9). Catalysed by acetyl-CoA C-acetyltransferase: G3257_00760, G3257_02025; acetyl-CoA acyltransferase: G3257_03790, G3257_16510.

[KDO2-lipid A biosynthesis, Raetz pathway, LpxL-LpxM type (module M00060, partly present)]
(1) UDP-N-acetyl-alpha-D-glucosamine <=> UDP-3-O-(3-hydroxytetradecanoyl)-N-acetylglucosamine. (3R)-3-Hydroxytetradecanoyl-[acyl-carrier protein] + UDP-N-acetyl-alpha-D-glucosamine <=> Acyl-carrier protein + UDP-3-O-(3-hydroxytetradecanoyl)-N-acetylglucosamine (R04567, EC 2.3.1.129). Catalysed by UDP-N-acetylglucosamine acyltransferase: lpxA (G3257_13745).
(2) UDP-3-O-(3-hydroxytetradecanoyl)-N-acetylglucosamine <=> UDP-3-O-(3-hydroxytetradecanoyl)-D-glucosamine. UDP-3-O-(3-hydroxytetradecanoyl)-N-acetylglucosamine + H2O <=> UDP-3-O-(3-hydroxytetradecanoyl)-D-glucosamine + Acetate (R04587, EC 3.5.1.108). Catalysed by UDP-3-O-[3-hydroxymyristoyl] N-acetylglucosamine deacetylase: G3257_05845.
(3) UDP-3-O-(3-hydroxytetradecanoyl)-D-glucosamine <=> UDP-2,3-bis(3-hydroxytetradecanoyl)glucosamine. UDP-3-O-(3-hydroxytetradecanoyl)-D-glucosamine + (3R)-3-Hydroxytetradecanoyl-[acyl-carrier protein] <=> UDP-2,3-bis(3-hydroxytetradecanoyl)glucosamine + Acyl-carrier protein (R04550, EC 2.3.1.191). Catalysed by UDP-3-O-[3-hydroxymyristoyl] glucosamine N-acyltransferase: lpxD (G3257_13735).
(4) UDP-2,3-bis(3-hydroxytetradecanoyl)glucosamine <=> Lipid X. UDP-2,3-bis(3-hydroxytetradecanoyl)glucosamine + H2O <=> UMP + Lipid X (R04549, EC 3.6.1.54). Catalysed by UDP-2,3-diacylglucosamine hydrolase: G3257_11330.
(5) UDP-2,3-bis(3-hydroxytetradecanoyl)glucosamine + Lipid X <=> Lipid A disaccharide. UDP-2,3-bis(3-hydroxytetradecanoyl)glucosamine + Lipid X <=> UDP + Lipid A disaccharide (R04606, EC 2.4.1.182). Catalysed by lipid-A-disaccharide synthase: lpxB (G3257_13750).
(6) Lipid A disaccharide <=> 2,3,2'3'-Tetrakis(3-hydroxytetradecanoyl)-D-glucosaminyl-1,6-beta-D-glucosamine 1,4'-bisphosphate. ATP + Lipid A disaccharide <=> ADP + 2,3,2'3'-Tetrakis(3-hydroxytetradecanoyl)-D-glucosaminyl-1,6-beta-D-glucosamine 1,4'-bisphosphate (R04657, EC 2.7.1.130). Catalysed by tetraacyldisaccharide 4'-kinase: G3257_08125.
(7) 2,3,2'3'-Tetrakis(3-hydroxytetradecanoyl)-D-glucosaminyl-1,6-beta-D-glucosamine 1,4'-bisphosphate <=> 3-Deoxy-D-manno-octulosonyl-lipid IV(A). 2,3,2'3'-Tetrakis(3-hydroxytetradecanoyl)-D-glucosaminyl-1,6-beta-D-glucosamine 1,4'-bisphosphate + CMP-3-deoxy-D-manno-octulosonate <=> 3-Deoxy-D-manno-octulosonyl-lipid IV(A) + CMP (R04658, EC 2.4.99.12). Catalysed by 3-deoxy-D-manno-octulosonic-acid transferase: G3257_25565.
(8) 3-Deoxy-D-manno-octulosonyl-lipid IV(A) <=> KDO2-lipid IVA. 3-Deoxy-D-manno-octulosonyl-lipid IV(A) + CMP-3-deoxy-D-manno-octulosonate <=> KDO2-lipid IVA + CMP (R05074, EC 2.4.99.13). Catalysed by 3-deoxy-D-manno-octulosonic-acid transferase: G3257_25565.
(9) KDO2-lipid IVA <=> Lauroyl-KDO2-lipid IV(A). Dodecanoyl-[acyl-carrier protein] + KDO2-lipid IVA <=> Lauroyl-KDO2-lipid IV(A) + Acyl-carrier protein (R05146, EC 2.3.1.241). Catalysed by Kdo2-lipid IVA lauroyltransferase/acyltransferase: G3257_02655, G3257_02660.
(10) Lauroyl-KDO2-lipid IV(A) <=> KDO2-lipid A. Reaction R05075. No gene is listed for this step.

[Pentose phosphate pathway (Pentose phosphate cycle) (module M00004, partly present)]
(1) beta-D-Glucose 6-phosphate <=> D-Glucono-1,5-lactone 6-phosphate. beta-D-Glucose 6-phosphate + NADP+ <=> D-Glucono-1,5-lactone 6-phosphate + NADPH + H+ (R02736, EC 1.1.1.363, 1.1.1.49). Catalysed by glucose-6-phosphate 1-dehydrogenase: zwf (G3257_23360). Alternatively: beta-D-Glucose 6-phosphate + NAD+ <=> D-Glucono-1,5-lactone 6-phosphate + NADH + H+ (R10907, EC 1.1.1.363). Catalysed by glucose-6-phosphate 1-dehydrogenase: zwf.
(2) D-Glucono-1,5-lactone 6-phosphate <=> 6-Phospho-D-gluconate. Reaction R02035. No gene is listed for this step.
(3) 6-Phospho-D-gluconate <=> D-Ribulose 5-phosphate. Reaction R01528 or R10221. No gene is listed for this step.
(4) D-Ribulose 5-phosphate <=> D-Xylulose 5-phosphate. Reaction R01529 (rpe), as in step 4 of module M00007.
(5) From the product of step 3: D-Ribulose 5-phosphate <=> D-Ribose 5-phosphate. Reaction R01056 (rpiA), as in step 5 of module M00007.
(6) D-Ribose 5-phosphate + D-Xylulose 5-phosphate <=> Sedoheptulose 7-phosphate + D-Glyceraldehyde 3-phosphate. Reaction R01641 (tkt, G3257_27380, G3257_27385), as in step 3 of module M00007.
(7) Sedoheptulose 7-phosphate + D-Glyceraldehyde 3-phosphate <=> D-Erythrose 4-phosphate + D-Fructose 6-phosphate. Reaction R08575 (tal), as in step 2 of module M00007.
(8) D-Erythrose 4-phosphate + D-Xylulose 5-phosphate <=> D-Fructose 6-phosphate + D-Glyceraldehyde 3-phosphate. Reaction R01067 (tkt, G3257_27380, G3257_27385), as in step 1 of module M00007.
(9) D-Fructose 6-phosphate <=> alpha-D-Glucose 6-phosphate. Reaction R13199 (pgi), as in step 2 of module M00001.
(10) alpha-D-Glucose 6-phosphate <=> beta-D-Glucose 6-phosphate (R02739, EC 5.1.3.15, 5.3.1.9). Catalysed by glucose-6-phosphate 1-epimerase: G3257_25350; glucose-6-phosphate isomerase: pgi.

[Methionine biosynthesis, aspartate => homoserine => methionine (module M00017, partly present)]
(1) L-Aspartate <=> 4-Phospho-L-aspartate. Reaction R00480 (G3257_11365), as in step 1 of module M00016.
(2) 4-Phospho-L-aspartate <=> L-Aspartate 4-semialdehyde. Reaction R02291 (asd), as in step 2 of module M00016.
(3) L-Aspartate 4-semialdehyde <=> L-Homoserine. Reaction R01773 (G3257_22425), as in step 3 of module M00018. Alternatively: Reaction R01775 (G3257_22425), as in step 3 of module M00018.
(4) L-Homoserine <=> O-Succinyl-L-homoserine. Succinyl-CoA + L-Homoserine <=> CoA + O-Succinyl-L-homoserine (R01777, EC 2.3.1.46). Catalysed by homoserine O-acetyltransferase/O-succinyltransferase: G3257_04760.
(5) O-Succinyl-L-homoserine <=> L-Cystathionine. Reaction R03260. No gene is listed for this step.
(6) From the product of step 3: L-Homoserine <=> O-Phospho-L-homoserine. Reaction R01771 (G3257_05285), as in step 4 of module M00018.
(7) O-Phospho-L-homoserine <=> L-Cystathionine. Reaction R13363. No gene is listed for this step.
(8) L-Cystathionine <=> L-Homocysteine. L-Cystathionine + H2O <=> L-Homocysteine + Ammonia + Pyruvate (R01286, EC 4.4.1.13). Catalysed by cysteine-S-conjugate beta-lyase: G3257_18540; cysteine-S-conjugate beta-lyase: G3257_19315.
(9) L-Homocysteine <=> L-Methionine. 5-Methyltetrahydrofolate + L-Homocysteine <=> Tetrahydrofolate + L-Methionine (R00946, EC 2.1.1.13). Catalysed by 5-methyltetrahydrofolate--homocysteine methyltransferase: metH (G3257_04970). Alternatively: 5-Methyltetrahydropteroyltri-L-glutamate + L-Homocysteine <=> Tetrahydropteroyltri-L-glutamate + L-Methionine (R04405, EC 2.1.1.14). Catalysed by 5-methyltetrahydropteroyltriglutamate--homocysteine methyltransferase: G3257_01350, metE (G3257_02010), metE (G3257_18850).

[Reductive citrate cycle (Arnon-Buchanan cycle) (module M00173, partly present)]
(1) Acetyl-CoA <=> Pyruvate. Reaction R01196 or R10866. No gene is listed for this step.
(2) Pyruvate <=> Phosphoenolpyruvate. ATP + Pyruvate + H2O <=> AMP + Phosphoenolpyruvate + Orthophosphate (R00199, EC 2.7.9.2). Catalysed by pyruvate, water dikinase: ppsA (G3257_13775).
(3) Phosphoenolpyruvate <=> Oxaloacetate. Orthophosphate + Oxaloacetate <=> H2O + Phosphoenolpyruvate + CO2 (R00345, EC 4.1.1.31). Catalysed by phosphoenolpyruvate carboxylase: ppc (G3257_10260), ppc (G3257_17365).
(4) Oxaloacetate <=> (S)-Malate. Reaction R00342 (G3257_22135), as in step 10 of module M00009.
(5) (S)-Malate <=> Fumarate. Reaction R01082 (G3257_06840, fumC), as in step 9 of module M00009.
(6) Fumarate <=> Succinate. Reaction R02164 (G3257_22115, G3257_22110, sdhC, sdhD), as in step 8 of module M00009.
(7) Succinate <=> Succinyl-CoA. Reaction R00405 (sucD, sucC), as in step 7 of module M00009.
(8) Succinyl-CoA <=> 2-Oxoglutarate. Reaction R01197. No gene is listed for this step.
(9) 2-Oxoglutarate <=> Isocitrate. Reaction R00267 (icd, G3257_17665), as in step 3 of module M00009.
(10) Isocitrate <=> cis-Aconitate. Reaction R01900 (acnA), as in step 2 of module M00009.
(11) cis-Aconitate <=> Citrate. Reaction R01325 (acnA), as in step 2 of module M00009.
(12) Citrate <=> (3S)-Citryl-CoA. Reaction R01322. No gene is listed for this step.
(13) (3S)-Citryl-CoA <=> Oxaloacetate + Acetyl-CoA. Reaction R00354. No gene is listed for this step.

[Pimeloyl-ACP biosynthesis, BioC-BioH pathway, malonyl-ACP => pimeloyl-ACP (module M00572, partly present)]
(1) Malonyl-[acyl-carrier protein] <=> Malonyl-[acp] methyl ester. S-Adenosyl-L-methionine + Malonyl-[acyl-carrier protein] <=> S-Adenosyl-L-homocysteine + Malonyl-[acp] methyl ester (R09543, EC 2.1.1.197). Catalysed by malonyl-CoA O-methyltransferase: G3257_05515.
(2) Malonyl-[acp] methyl ester <=> 3-Ketoglutaryl-[acp] methyl ester. Malonyl-[acp] methyl ester + Malonyl-[acyl-carrier protein] <=> 3-Ketoglutaryl-[acp] methyl ester + CO2 + Acyl-carrier protein (R10115, EC 2.3.1.179). Catalysed by 3-oxoacyl-[acyl-carrier-protein] synthase II: fabF.
(3) 3-Ketoglutaryl-[acp] methyl ester <=> 3-Hydroxyglutaryl-[acp] methyl ester. 3-Ketoglutaryl-[acp] methyl ester + NADPH + H+ <=> 3-Hydroxyglutaryl-[acp] methyl ester + NADP+ (R10116, EC 1.1.1.100). Catalysed by 3-oxoacyl-[acyl-carrier protein] reductase: G3257_10770, G3257_14450, G3257_17445, fabG.
(4) 3-Hydroxyglutaryl-[acp] methyl ester <=> Enoylglutaryl-[acp] methyl ester. 3-Hydroxyglutaryl-[acp] methyl ester <=> Enoylglutaryl-[acp] methyl ester + H2O (R10117, EC 4.2.1.59). Catalysed by 3-hydroxyacyl-[acyl-carrier-protein] dehydratase: fabZ.
(5) Enoylglutaryl-[acp] methyl ester <=> Glutaryl-[acp] methyl ester. Enoylglutaryl-[acp] methyl ester + NADPH + H+ <=> Glutaryl-[acp] methyl ester + NADP+ (R10118, EC 1.3.1.10). Catalysed by enoyl-[acyl-carrier protein] reductase I: fabI.
(6) Glutaryl-[acp] methyl ester <=> 3-Ketopimeloyl-[acp] methyl ester. Glutaryl-[acp] methyl ester + Malonyl-[acyl-carrier protein] <=> 3-Ketopimeloyl-[acp] methyl ester + CO2 + Acyl-carrier protein (R10119, EC 2.3.1.179). Catalysed by 3-oxoacyl-[acyl-carrier-protein] synthase II: fabF.
(7) 3-Ketopimeloyl-[acp] methyl ester <=> 3-Hydroxypimeloyl-[acp] methyl ester. 3-Ketopimeloyl-[acp] methyl ester + NADPH + H+ <=> 3-Hydroxypimeloyl-[acp] methyl ester + NADP+ (R10120, EC 1.1.1.100). Catalysed by 3-oxoacyl-[acyl-carrier protein] reductase: G3257_10770, G3257_14450, G3257_17445, fabG.
(8) 3-Hydroxypimeloyl-[acp] methyl ester <=> Enoylpimeloyl-[acp] methyl ester. 3-Hydroxypimeloyl-[acp] methyl ester <=> Enoylpimeloyl-[acp] methyl ester + H2O (R10121, EC 4.2.1.59). Catalysed by 3-hydroxyacyl-[acyl-carrier-protein] dehydratase: fabZ.
(9) Enoylpimeloyl-[acp] methyl ester <=> Pimeloyl-[acyl-carrier protein] methyl ester. Enoylpimeloyl-[acp] methyl ester + NADPH + H+ <=> Pimeloyl-[acyl-carrier protein] methyl ester + NADP+ (R10122, EC 1.3.1.10). Catalysed by enoyl-[acyl-carrier protein] reductase I: fabI.
(10) Pimeloyl-[acyl-carrier protein] methyl ester <=> Pimeloyl-[acyl-carrier protein]. Reaction R09725. No gene is listed for this step.

[C5 isoprenoid biosynthesis, non-mevalonate pathway (module M00096, partly present)]
(1) D-Glyceraldehyde 3-phosphate + Pyruvate <=> 1-Deoxy-D-xylulose 5-phosphate. Pyruvate + D-Glyceraldehyde 3-phosphate <=> 1-Deoxy-D-xylulose 5-phosphate + CO2 (R05636, EC 2.2.1.7). Catalysed by 1-deoxy-D-xylulose-5-phosphate synthase: dxs (G3257_05345).
(2) 1-Deoxy-D-xylulose 5-phosphate <=> 2-C-Methyl-D-erythritol 4-phosphate. 2-C-Methyl-D-erythritol 4-phosphate + NADP+ <=> 1-Deoxy-D-xylulose 5-phosphate + NADPH + H+ (R05688, EC 1.1.1.267). Catalysed by 1-deoxy-D-xylulose-5-phosphate reductoisomerase: G3257_13715.
(3) 2-C-Methyl-D-erythritol 4-phosphate <=> 4-(Cytidine 5'-diphospho)-2-C-methyl-D-erythritol. 2-C-Methyl-D-erythritol 4-phosphate + CTP <=> 4-(Cytidine 5'-diphospho)-2-C-methyl-D-erythritol + Diphosphate (R05633, EC 2.7.7.60). Catalysed by 2-C-methyl-D-erythritol 4-phosphate cytidylyltransferase: G3257_21280.
(4) 4-(Cytidine 5'-diphospho)-2-C-methyl-D-erythritol <=> 2-Phospho-4-(cytidine 5'-diphospho)-2-C-methyl-D-erythritol. 4-(Cytidine 5'-diphospho)-2-C-methyl-D-erythritol + ATP <=> 2-Phospho-4-(cytidine 5'-diphospho)-2-C-methyl-D-erythritol + ADP (R05634, EC 2.7.1.148). Catalysed by 4-diphosphocytidyl-2-C-methyl-D-erythritol kinase: ispE (G3257_03395).
(5) 2-Phospho-4-(cytidine 5'-diphospho)-2-C-methyl-D-erythritol <=> 2-C-Methyl-D-erythritol 2,4-cyclodiphosphate. 2-Phospho-4-(cytidine 5'-diphospho)-2-C-methyl-D-erythritol <=> 2-C-Methyl-D-erythritol 2,4-cyclodiphosphate + CMP (R05637, EC 4.6.1.12). Catalysed by 2-C-methyl-D-erythritol 2,4-cyclodiphosphate synthase: G3257_21275.
(6) 2-C-Methyl-D-erythritol 2,4-cyclodiphosphate <=> 1-Hydroxy-2-methyl-2-butenyl 4-diphosphate. 2-C-Methyl-D-erythritol 2,4-cyclodiphosphate + 2 Reduced ferredoxin <=> 1-Hydroxy-2-methyl-2-butenyl 4-diphosphate + H2O + 2 Oxidized ferredoxin (R08689, EC 1.17.7.1). Catalysed by (E)-4-hydroxy-3-methylbut-2-enyl-diphosphate synthase: ispG (G3257_21955). Alternatively: 1-Hydroxy-2-methyl-2-butenyl 4-diphosphate + H2O + Oxidized flavodoxin <=> 2-C-Methyl-D-erythritol 2,4-cyclodiphosphate + Reduced flavodoxin (R10859, EC 1.17.7.3). Catalysed by (E)-4-hydroxy-3-methylbut-2-enyl-diphosphate synthase: ispG.
(7) 1-Hydroxy-2-methyl-2-butenyl 4-diphosphate <=> Isopentenyl diphosphate. 1-Hydroxy-2-methyl-2-butenyl 4-diphosphate + 2 Reduced ferredoxin + 2 H+ <=> Isopentenyl diphosphate + 2 Oxidized ferredoxin + H2O (R05884, EC 1.17.7.4). Catalysed by 4-hydroxy-3-methylbut-2-en-1-yl diphosphate reductase: ispH (G3257_24095).
(8) Isopentenyl diphosphate <=> Dimethylallyl diphosphate. Reaction R01123. No gene is listed for this step.

[Phenylacetate degradation, phenylaxetate => acetyl-CoA/succinyl-CoA (module M00878, partly present)]
(1) Phenylacetic acid <=> Phenylacetyl-CoA. ATP + Phenylacetic acid + CoA <=> AMP + Diphosphate + Phenylacetyl-CoA (R02539, EC 6.2.1.30). Catalysed by phenylacetate-CoA ligase: paaF (G3257_26340).
(2) Phenylacetyl-CoA <=> 2-(1,2-Epoxy-1,2-dihydrophenyl)acetyl-CoA. Phenylacetyl-CoA + Oxygen + NADPH + H+ <=> 2-(1,2-Epoxy-1,2-dihydrophenyl)acetyl-CoA + H2O + NADP+ (R09838, EC 1.14.13.149). Catalysed by ring-1,2-phenylacetyl-CoA epoxidase subunit PaaA: paaA (G3257_26380); ring-1,2-phenylacetyl-CoA epoxidase subunit PaaB: paaB (G3257_26375); ring-1,2-phenylacetyl-CoA epoxidase subunit PaaC: paaC (G3257_26370); ring-1,2-phenylacetyl-CoA epoxidase subunit PaaD: paaJ (G3257_26365); ring-1,2-phenylacetyl-CoA epoxidase subunit PaaE: paaK (G3257_26360).
(3) 2-(1,2-Epoxy-1,2-dihydrophenyl)acetyl-CoA <=> 2-Oxepin-2(3H)-ylideneacetyl-CoA (R09837, EC 5.3.3.18). Catalysed by 2-(1,2-epoxy-1,2-dihydrophenyl)acetyl-CoA isomerase: G3257_26355.
(4) 2-Oxepin-2(3H)-ylideneacetyl-CoA <=> 3-Oxo-5,6-dehydrosuberyl-CoA semialdehyde. 2-Oxepin-2(3H)-ylideneacetyl-CoA + H2O <=> 3-Oxo-5,6-dehydrosuberyl-CoA semialdehyde (R09836, EC 3.3.2.12). Catalysed by oxepin-CoA hydrolase / 3-oxo-5,6-dehydrosuberyl-CoA semialdehyde dehydrogenase: paaZ (G3257_19345), paaZ (G3257_26300).
(5) 3-Oxo-5,6-dehydrosuberyl-CoA semialdehyde <=> 3-Oxo-5,6-dehydrosuberyl-CoA. 3-Oxo-5,6-dehydrosuberyl-CoA semialdehyde + NADP+ + H2O <=> 3-Oxo-5,6-dehydrosuberyl-CoA + NADPH + H+ (R09820, EC 1.2.1.91). Catalysed by oxepin-CoA hydrolase / 3-oxo-5,6-dehydrosuberyl-CoA semialdehyde dehydrogenase: paaZ.
(6) 3-Oxo-5,6-dehydrosuberyl-CoA <=> 5-Carboxy-2-pentenoyl-CoA. 3-Oxo-5,6-dehydrosuberyl-CoA + CoA <=> 5-Carboxy-2-pentenoyl-CoA + Acetyl-CoA (R09839, EC 2.3.1.223). Catalysed by 2-(1,2-epoxy-1,2-dihydrophenyl)acetyl-CoA isomerase: G3257_26355.
(7) 5-Carboxy-2-pentenoyl-CoA <=> (3S)-3-Hydroxyadipyl-CoA. Reaction R06942. No gene is listed for this step.
(8) (3S)-3-Hydroxyadipyl-CoA <=> 3-Oxoadipyl-CoA. (3S)-3-Hydroxyadipyl-CoA + NAD+ <=> 3-Oxoadipyl-CoA + NADH + H+ (R06941, EC 1.1.1.157). Catalysed by 3-hydroxybutyryl-CoA dehydrogenase: paaC (G3257_26350).
(9) 3-Oxoadipyl-CoA <=> Succinyl-CoA. Succinyl-CoA + Acetyl-CoA <=> CoA + 3-Oxoadipyl-CoA (R00829, EC 2.3.1.16). Catalysed by acetyl-CoA acyltransferase: G3257_03790, G3257_16510.

[Formaldehyde assimilation, serine pathway (module M00346, partly present)]
(1) Glycine <=> L-Serine. 5,10-Methylenetetrahydrofolate + Glycine + H2O <=> Tetrahydrofolate + L-Serine (R00945, EC 2.1.2.1). Catalysed by glycine hydroxymethyltransferase: G3257_09075.
(2) L-Serine <=> Hydroxypyruvate. Reaction R00588. No gene is listed for this step.
(3) Hydroxypyruvate <=> D-Glycerate. D-Glycerate + NAD+ <=> Hydroxypyruvate + NADH + H+ (R01388, EC 1.1.1.29, 1.1.1.81). Catalysed by glycerate dehydrogenase: G3257_19825; glyoxylate/hydroxypyruvate/2-ketogluconate reductase: G3257_18370; glyoxylate/hydroxypyruvate reductase: G3257_00960.
(4) D-Glycerate <=> 2-Phospho-D-glycerate. D-Glycerate + ATP <=> 2-Phospho-D-glycerate + ADP (R08572, EC 2.7.1.165). Catalysed by glycerate 2-kinase: G3257_09670.
(5) 2-Phospho-D-glycerate <=> Phosphoenolpyruvate. Reaction R00658 (eno), as in step 9 of module M00001.
(6) Phosphoenolpyruvate <=> Oxaloacetate. Reaction R00345 (ppc), as in step 3 of module M00173.
(7) Oxaloacetate <=> (S)-Malate. Reaction R00342 (G3257_22135), as in step 10 of module M00009.
(8) (S)-Malate <=> L-Malyl-CoA. Reaction R01256. No gene is listed for this step.
(9) L-Malyl-CoA <=> Glyoxylate. Reaction R00473. No gene is listed for this step.
(10) Glyoxylate <=> Glycine. Reaction R00588. No gene is listed for this step.

[De novo pyrimidine biosynthesis, glutamine (+ PRPP) => UMP (module M00051, partly present)]
(1) L-Glutamine <=> Carbamoyl phosphate. 2 ATP + L-Glutamine + HCO3- + H2O <=> 2 ADP + Orthophosphate + L-Glutamate + Carbamoyl phosphate (R00575, EC 6.3.5.5). Catalysed by carbamoyl-phosphate synthase large subunit: carB (G3257_12485); carbamoyl-phosphate synthase small subunit: carA (G3257_12480).
(2) Carbamoyl phosphate <=> N-Carbamoyl-L-aspartate. Carbamoyl phosphate + L-Aspartate <=> Orthophosphate + N-Carbamoyl-L-aspartate (R01397, EC 2.1.3.2). Catalysed by aspartate carbamoyltransferase catalytic subunit: G3257_25630.
(3) N-Carbamoyl-L-aspartate <=> (S)-Dihydroorotate. (S)-Dihydroorotate + H2O <=> N-Carbamoyl-L-aspartate (R01993, EC 3.5.2.3). Catalysed by dihydroorotase: G3257_25625, pyrC (G3257_28015).
(4) (S)-Dihydroorotate <=> Orotate. (S)-Dihydroorotate + Quinone <=> Orotate + Hydroquinone (R01868, EC 1.3.5.2). Catalysed by dihydroorotate dehydrogenase: G3257_23980.
(5) Orotate + 5-Phospho-alpha-D-ribose 1-diphosphate <=> Orotidine 5'-phosphate. Orotidine 5'-phosphate + Diphosphate <=> Orotate + 5-Phospho-alpha-D-ribose 1-diphosphate (R01870, EC 2.4.2.10). Catalysed by orotate phosphoribosyltransferase: pyrE (G3257_04790).
(6) Orotidine 5'-phosphate <=> UMP. Orotidine 5'-phosphate <=> UMP + CO2 (R00965, EC 4.1.1.23). Catalysed by orotidine-5'-phosphate decarboxylase: pyrF (G3257_07100).

[Leucine degradation, leucine => acetoacetate + acetyl-CoA (module M00036, partly present)]
(1) L-Leucine <=> 4-Methyl-2-oxopentanoate. L-Leucine + 2-Oxoglutarate <=> 4-Methyl-2-oxopentanoate + L-Glutamate (R01090, EC 2.6.1.42). Catalysed by branched-chain amino acid aminotransferase: G3257_12665.
(2) 4-Methyl-2-oxopentanoate + Enzyme N6-(lipoyl)lysine => [Dihydrolipoyllysine-residue (2-methylpropanoyl)transferase] S-(3-methylbutanoyl)dihydrolipoyllysine. Reaction R07601 then R07602. No gene is listed for this step.
(3) [Dihydrolipoyllysine-residue (2-methylpropanoyl)transferase] S-(3-methylbutanoyl)dihydrolipoyllysine <=> 3-Methylbutanoyl-CoA + Enzyme N6-(dihydrolipoyl)lysine. Reaction R04097. No gene is listed for this step.
(4) Enzyme N6-(dihydrolipoyl)lysine <=> Enzyme N6-(lipoyl)lysine. Reaction R07618 (G3257_00460, lpdA), as in step 6 of module M00009.
(5) From the product of step 3: 3-Methylbutanoyl-CoA <=> 3-Methylcrotonyl-CoA. 3-Methylbutanoyl-CoA + FAD <=> 3-Methylcrotonyl-CoA + FADH2 (R04095, EC 1.3.8.4). Catalysed by isovaleryl-CoA dehydrogenase: G3257_00750.
(6) 3-Methylcrotonyl-CoA <=> 3-Methylglutaconyl-CoA. ATP + 3-Methylcrotonyl-CoA + HCO3- <=> ADP + Orthophosphate + 3-Methylglutaconyl-CoA (R04138, EC 6.4.1.4). Catalysed by 3-methylcrotonyl-CoA carboxylase alpha subunit: G3257_00955; 3-methylcrotonyl-CoA carboxylase beta subunit: G3257_00925.
(7) 3-Methylglutaconyl-CoA <=> (S)-3-Hydroxy-3-methylglutaryl-CoA. (S)-3-Hydroxy-3-methylglutaryl-CoA <=> 3-Methylglutaconyl-CoA + H2O (R02085, EC 4.2.1.18). Catalysed by methylglutaconyl-CoA hydratase: G3257_00930.
(8) (S)-3-Hydroxy-3-methylglutaryl-CoA <=> Acetoacetate. (S)-3-Hydroxy-3-methylglutaryl-CoA <=> Acetyl-CoA + Acetoacetate (R01360, EC 4.1.3.4). Catalysed by hydroxymethylglutaryl-CoA lyase: G3257_00965.

[Thiamine biosynthesis, prokaryotes, AIR (+ DXP/tyrosine) => TMP/TPP (module M00127, partly present)]
(1) Sulfur-carrier protein <=> Adenylyl-[sulfur-carrier protein]. Reaction R07459. No gene is listed for this step.
(2) Adenylyl-[sulfur-carrier protein] <=> Thiocarboxy-[sulfur-carrier protein]. Reaction R07461. No gene is listed for this step.
(3) New starting compound: L-Tyrosine <=> Iminoglycine. Reaction R10246. No gene is listed for this step.
(4) 1-Deoxy-D-xylulose 5-phosphate + Iminoglycine + Thiocarboxy-[sulfur-carrier protein] <=> 2-[(2R,5Z)-2-Carboxy-4-methylthiazol-5(2H)-ylidene]ethyl phosphate. 1-Deoxy-D-xylulose 5-phosphate + Iminoglycine + Thiocarboxy-[sulfur-carrier protein] <=> 2-[(2R,5Z)-2-Carboxy-4-methylthiazol-5(2H)-ylidene]ethyl phosphate + Sulfur-carrier protein + 2 H2O (R10247, EC 2.8.1.10). Catalysed by thiazole synthase: G3257_05235, G3257_10405.
(5) 2-[(2R,5Z)-2-Carboxy-4-methylthiazol-5(2H)-ylidene]ethyl phosphate <=> 2-(2-Carboxy-4-methylthiazol-5-yl)ethyl phosphate. Reaction R09977. No gene is listed for this step.
(6) New starting compound: Aminoimidazole ribotide <=> 4-Amino-2-methyl-5-(phosphooxymethyl)pyrimidine. Aminoimidazole ribotide + S-Adenosyl-L-methionine <=> 4-Amino-2-methyl-5-(phosphooxymethyl)pyrimidine + 5'-Deoxyadenosine + L-Methionine + Formate + CO (R03472, EC 4.1.99.17). Catalysed by phosphomethylpyrimidine synthase: thiC (G3257_05225).
(7) 4-Amino-2-methyl-5-(phosphooxymethyl)pyrimidine <=> 4-Amino-5-hydroxymethyl-2-methylpyrimidine diphosphate. ATP + 4-Amino-2-methyl-5-(phosphooxymethyl)pyrimidine <=> ADP + 4-Amino-5-hydroxymethyl-2-methylpyrimidine diphosphate (R04509, EC 2.7.4.7). Catalysed by hydroxymethylpyrimidine/phosphomethylpyrimidine kinase: G3257_05240, G3257_25690.
(8) 4-Amino-5-hydroxymethyl-2-methylpyrimidine diphosphate + 2-(2-Carboxy-4-methylthiazol-5-yl)ethyl phosphate <=> Thiamin monophosphate. 4-Amino-5-hydroxymethyl-2-methylpyrimidine diphosphate + 2-(2-Carboxy-4-methylthiazol-5-yl)ethyl phosphate <=> Thiamin monophosphate + Diphosphate + CO2 (R10712, EC 2.5.1.3). Catalysed by thiamine-phosphate pyrophosphorylase: G3257_05245.
(9) Thiamin monophosphate <=> Thiamin diphosphate. ATP + Thiamin monophosphate <=> ADP + Thiamin diphosphate (R00617, EC 2.7.4.16). Catalysed by thiamine-monophosphate kinase: thiL (G3257_26730).

[NAD biosynthesis, tryptophan => quinolinate => NAD (module M00912, partly present)]
(1) L-Tryptophan <=> L-Formylkynurenine. L-Tryptophan + Oxygen <=> L-Formylkynurenine (R00678, EC 1.13.11.11). Catalysed by tryptophan 2,3-dioxygenase: kynA (G3257_10690).
(2) L-Formylkynurenine <=> L-Kynurenine. Reaction R01959. No gene is listed for this step.
(3) L-Kynurenine <=> 3-Hydroxy-L-kynurenine. Reaction R01960. No gene is listed for this step.
(4) 3-Hydroxy-L-kynurenine <=> 3-Hydroxyanthranilate. 3-Hydroxy-L-kynurenine + H2O <=> 3-Hydroxyanthranilate + L-Alanine (R02668, EC 3.7.1.3). Catalysed by kynureninase: kynU (G3257_10695).
(5) 3-Hydroxyanthranilate <=> 2-Amino-3-carboxymuconate semialdehyde. Reaction R02665. No gene is listed for this step.
(6) 2-Amino-3-carboxymuconate semialdehyde <=> Quinolinate. Quinolinate + H2O <=> 2-Amino-3-carboxymuconate semialdehyde (R04293). Non-enzymatic.
(7) Quinolinate <=> Nicotinate D-ribonucleotide. Reaction R03348 (G3257_16640), as in step 3 of module M00115.
(8) Nicotinate D-ribonucleotide <=> Deamino-NAD+. Reaction R03005 (nadD, G3257_11855, G3257_01315), as in step 4 of module M00115.
(9) Deamino-NAD+ <=> NAD+. Reaction R00257 (G3257_01320, G3257_10300), as in step 5 of module M00115.

[Ornithine biosynthesis, glutamate => ornithine (module M00028, partly present)]
(1) L-Glutamate <=> N-Acetyl-L-glutamate. Acetyl-CoA + L-Glutamate <=> CoA + N-Acetyl-L-glutamate (R00259, EC 2.3.1.1). Catalysed by glutamate N-acetyltransferase / amino-acid N-acetyltransferase: argJ (G3257_05865); amino-acid N-acetyltransferase: argA (G3257_23190).
(2) N-Acetyl-L-glutamate <=> N-Acetyl-L-glutamate 5-phosphate. ATP + N-Acetyl-L-glutamate <=> ADP + N-Acetyl-L-glutamate 5-phosphate (R02649, EC 2.7.2.8). Catalysed by acetylglutamate kinase: argB (G3257_01755).
(3) N-Acetyl-L-glutamate 5-phosphate <=> N-Acetyl-L-glutamate 5-semialdehyde. N-Acetyl-L-glutamate 5-semialdehyde + Orthophosphate + NADP+ <=> N-Acetyl-L-glutamate 5-phosphate + NADPH + H+ (R03443, EC 1.2.1.38). Catalysed by N-acetyl-gamma-glutamyl-phosphate reductase: G3257_05095.
(4) N-Acetyl-L-glutamate 5-semialdehyde <=> N-Acetylornithine. Reaction R02283. No gene is listed for this step.
(5) N-Acetylornithine <=> L-Ornithine. N-Acetylornithine + L-Glutamate <=> L-Ornithine + N-Acetyl-L-glutamate (R02282, EC 2.3.1.35). Catalysed by glutamate N-acetyltransferase / amino-acid N-acetyltransferase: argJ.

[ADP-LDmanHep biosynthesis, sedoheptulose-7P => ADP-LDmanHep (module M00064, partly present)]
(1) Sedoheptulose 7-phosphate <=> D-glycero-beta-D-manno-Heptose 7-phosphate (R05645, EC 5.3.1.28). Catalysed by D-sedoheptulose 7-phosphate isomerase: G3257_00995.
(2) D-glycero-beta-D-manno-Heptose 7-phosphate <=> D-glycero-beta-D-manno-Heptose 1,7-bisphosphate. ATP + D-glycero-beta-D-manno-Heptose 7-phosphate <=> ADP + D-glycero-beta-D-manno-Heptose 1,7-bisphosphate (R05646, EC 2.7.1.167). Catalysed by D-glycero-beta-D-manno-heptose-7-phosphate kinase: rfaE1 (G3257_07860).
(3) D-glycero-beta-D-manno-Heptose 1,7-bisphosphate <=> D-glycero-beta-D-manno-Heptose 1-phosphate. D-glycero-beta-D-manno-Heptose 1,7-bisphosphate + H2O <=> D-glycero-beta-D-manno-Heptose 1-phosphate + Orthophosphate (R05647, EC 3.1.3.82). Catalysed by D-glycero-D-manno-heptose 1,7-bisphosphate phosphatase: gmhB (G3257_25545).
(4) D-glycero-beta-D-manno-Heptose 1-phosphate <=> ADP-D-glycero-beta-D-manno-heptose. ATP + D-glycero-beta-D-manno-Heptose 1-phosphate <=> Diphosphate + ADP-D-glycero-beta-D-manno-heptose (R05644, EC 2.7.7.70). Catalysed by D-glycero-beta-D-manno-heptose 1-phosphate adenylyltransferase: G3257_05470.
(5) ADP-D-glycero-beta-D-manno-heptose <=> ADP-L-glycero-beta-D-manno-heptose. Reaction R05176. No gene is listed for this step.

[Pantothenate biosynthesis, valine/L-aspartate => pantothenate (module M00119, partly present)]
(1) L-Valine <=> 3-Methyl-2-oxobutanoic acid. Reaction R01214 (G3257_12665), as in step 5 of module M00019.
(2) 3-Methyl-2-oxobutanoic acid <=> 2-Dehydropantoate. 5,10-Methylenetetrahydrofolate + 3-Methyl-2-oxobutanoic acid + H2O <=> Tetrahydrofolate + 2-Dehydropantoate (R01226, EC 2.1.2.11). Catalysed by 3-methyl-2-oxobutanoate hydroxymethyltransferase: panB (G3257_27050).
(3) 2-Dehydropantoate <=> (R)-Pantoate. Reaction R02472. No gene is listed for this step.
